One subsystem of GintestinalisAssemblageADH (maureencarey/paradigm), a genome-scale metabolic model of an organism or community that the file does not name: 5 reactions and 2 genes.
The model file names no subsystems; reactions are grouped by the subsystem or pathway that their identifiers have in BiGG, VMH, KEGG or MetaCyc, so a group may be only a fragment of its pathway.

- L-Arginine [extracellular] + ATP [cytoplasm] + H2O [cytoplasm] => ADP [cytoplasm] + L-Arginine [cytoplasm] + H+ [cytoplasm] + Phosphate [cytoplasm]. L-arginine transport via ABC system (EC 3.6.3.21), encoded by DHA2_16575-t26_1-p1.
- ATP [cytoplasm] + H2O [cytoplasm] + L-Threonine [extracellular] => ADP [cytoplasm] + H+ [cytoplasm] + Phosphate [cytoplasm] + L-Threonine [cytoplasm]. L-threonine transport via ABC system, encoded by DHA2_21411-t26_1-p1.
- ATP [cytoplasm] + Glycine [extracellular] + H2O [cytoplasm] => ADP [cytoplasm] + Glycine [cytoplasm] + H+ [cytoplasm] + Phosphate [cytoplasm]. Glycine transport via ABC system, no gene assigned.
- ATP [cytoplasm] + H2O [cytoplasm] + L-Lysine [extracellular] => ADP [cytoplasm] + H+ [cytoplasm] + L-Lysine [cytoplasm] + Phosphate [cytoplasm]. L-lysine transport via ABC system (EC 3.6.3.21), no gene assigned.
- ATP [cytoplasm] + H2O [cytoplasm] + L-Serine [extracellular] => ADP [cytoplasm] + H+ [cytoplasm] + Phosphate [cytoplasm] + L-Serine [cytoplasm]. L-serine transport via ABC system, no gene assigned.

Genes: DHA2_16575-t26_1-p1, DHA2_21411-t26_1-p1

Subsystem: ATP-driven transport